bin17.mdl (vicru93/Community-scale-metabolic-modelling-in-AD): Porphyrin and chlorophyll metabolism
Organism: an organism or community that the file does not name
19 reactions and 9 genes.
The model file names no subsystems; reactions are grouped by the subsystem or pathway that their identifiers have in BiGG, VMH, KEGG or MetaCyc, so a group may be only a fragment of its pathway.

reaction | equation | compartment | EC | gene rule | PMID
ATP:cob(I)yrinic acid-a,c-diamide Cobeta-adenosyltransferase | ATP + H+ + Cob(I)yrinate diamide → Triphosphate + Adenosyl cobyrinate diamide | cytosol | 2.5.1.17 | (bin17.fa_assembly.RAST.CDS.1918 and bin17.fa_assembly.RAST.CDS.1918_mRNA) or (bin17.fa_assembly.RAST.CDS.2009_mRNA and bin17.fa_assembly.RAST.CDS.2009) | -
[c0] | 2 ATP + Reduced-Flavoproteins + 2 Cbi(II) ⇌ 3 H+ + 2 Triphosphate + 2 Adenosyl cobinamide + Oxidized-Flavoproteins | cytosol | 2.5.1.17 | (bin17.fa_assembly.RAST.CDS.1918 and bin17.fa_assembly.RAST.CDS.1918_mRNA) or (bin17.fa_assembly.RAST.CDS.2009_mRNA and bin17.fa_assembly.RAST.CDS.2009) | -
ATP:cob(I)alamin Co-beta-adenosyltransferase | ATP + Cbl ⇌ Calomide + Triphosphate | cytosol | 2.5.1.17 | (bin17.fa_assembly.RAST.CDS.1918 and bin17.fa_assembly.RAST.CDS.1918_mRNA) or (bin17.fa_assembly.RAST.CDS.2009_mRNA and bin17.fa_assembly.RAST.CDS.2009) | -
Adenosylcobalamin 5'-phosphate synthase | alpha-Ribazole + Adenosylcobinamide-GDP ⇌ H+ + GMP + Calomide | cytosol | 2.7.8.26 | bin17.fa_assembly.RAST.CDS.574_mRNA and bin17.fa_assembly.RAST.CDS.574 | -
Adenosyl cobinamide kinase | ATP + Adenosyl cobinamide → ADP + H+ + Adenosyl cobinamide phosphate | cytosol | 2.7.1.156 | bin17.fa_assembly.RAST.CDS.575 | -
Adenosyl cobinamide phosphate guanyltransferase | GTP + Adenosyl cobinamide phosphate → PPi + H+ + Adenosylcobinamide-GDP | cytosol | 2.7.7.62 | bin17.fa_assembly.RAST.CDS.575 | -
rxn04413 | GTP + Adenosyl cobinamide → GDP + H+ + Adenosyl cobinamide phosphate | cytosol | 2.7.1.156 | bin17.fa_assembly.RAST.CDS.575 | -
ATP:cobinamide Cobeta-adenosyltransferase | ATP + H+ + Cobinamide → Triphosphate + Adenosyl cobinamide | cytosol | 2.5.1.17 | (bin17.fa_assembly.RAST.CDS.1918 and bin17.fa_assembly.RAST.CDS.1918_mRNA) or (bin17.fa_assembly.RAST.CDS.2009_mRNA and bin17.fa_assembly.RAST.CDS.2009) | -
Nicotinate-nucleotide:dimethylbenzimidazole phospho-D-ribosyltransferase | Nicotinate ribonucleotide + Dimethylbenzimidazole ⇌ H+ + Niacin + alpha-Ribazole 5'-phosphate | cytosol | 2.4.2.21 | bin17.fa_assembly.RAST.CDS.354_mRNA and bin17.fa_assembly.RAST.CDS.354 | -
alpha-ribazole 5-phosphate phosphatase | H2O + alpha-Ribazole 5'-phosphate → Phosphate + alpha-Ribazole | cytosol | 3.1.3.73 | - | -
5-aminolevulinate hydro-lyase (adding 5-aminolevulinate and cyclizing; porphobilinogen-forming) | 2 5-Aminolevulinate → 2 H2O + H+ + Porphobilinogen | cytosol | 4.2.1.24 | - | -
porphobilinogen:(4-[2-carboxyethyl]-3-[carboxymethyl]pyrrol-2-yl)methyltransferase (hydrolysing) | 4 Porphobilinogen + H2O → Hydroxymethylbilane + 4 NH3 | cytosol | 2.5.1.61, 4.3.1.8 | - | -
Hydroxymethylbilane hydro-lyase(cyclizing) | Hydroxymethylbilane → UroporphyrinogenIII + H2O | cytosol | 4.2.1.75 | - | -
S-Adenosyl-L-methionine:uroporphyrin-III C-methyltransferase | 2 S-Adenosyl-L-methionine + UroporphyrinogenIII → 2 S-Adenosyl-homocysteine + H+ + Precorrin 2 | cytosol | 2.1.1.107 | - | -
S-Adenosyl-L-methionine:uroporphyrin-III C-methyltransferase | Precorrin 2 + NAD → Sirohydrochlorin + NADH + 2 H+ | cytosol | 1.3.1.76 | - | -
S-Adenosyl-L-methionine:uroporphyrin-III C-methyltransferase | Sirohydrochlorin + Fe2+ → 2 H+ + Siroheme | cytosol | 4.99.1.4 | - | -
Uroporphyrinogen-III carboxy-lyase | 4 H+ + UroporphyrinogenIII → 4 CO2 + CoproporphyrinogenIII | cytosol | 4.1.1.37 | - | -
coproporphyrinogen-III:S-adenosyl-L-methionine oxidoreductase(decarboxylating) | CoproporphyrinogenIII + 2 S-Adenosyl-L-methionine → 2 CO2 + 2 L-Methionine + ProtoporphyrinogenIX + 2 5'-Deoxyadenosine | cytosol | 1.3.99.22, 1.3.98.3 | - | -
protoheme ferro-lyase (protoporphyrin-forming) | Protoporphyrin + Fe2+ → Heme + 2 H+ | cytosol | 4.99.1.1 | - | -